Pyrimidine metabolism - Streptomyces sp. TN58
KEGG pathway sttn00240
Organism: Streptomyces sp. TN58 (Prokaryotes > Bacteria > Actinomycetota > Streptomyces)
Projected from a reference pathway through KEGG orthologs, so not all of it need apply to this organism.
Class: Metabolism > Nucleotide metabolism

[Pyrimidine deoxyribonucleotide biosynthesis, UDP => dTTP (module M00938, complete in this genome)]
(1) UDP => dUDP. dUDP + Thioredoxin disulfide + H2O <=> Thioredoxin + UDP (R02018, EC 1.17.4.1). Catalysed by ribonucleoside-diphosphate reductase alpha chain: BSL84_22320, BSL84_24870; ribonucleoside-diphosphate reductase beta chain: BSL84_20900, BSL84_22315.
(2) dUDP <=> dUTP. ATP + dUDP <=> ADP + dUTP (R02331, EC 2.7.4.6). Catalysed by nucleoside-diphosphate kinase: BSL84_11370.
(3) dUTP => dUMP. dUTP + H2O <=> dUMP + Diphosphate (R02100, EC 3.6.1.23). Catalysed by dUTP diphosphatase: BSL84_25320.
(4) dUMP => dTMP. 5,10-Methylenetetrahydrofolate + dUMP + NADPH + H+ <=> Tetrahydrofolate + dTMP + NADP+ (R06613, EC 2.1.1.148). Catalysed by thymidylate synthase (FAD): BSL84_24540.
(5) dTMP => dTDP. ATP + dTMP <=> ADP + dTDP (R02094, EC 2.7.4.9). Catalysed by dTMP kinase: BSL84_16470.
(6) dTDP <=> dTTP. ATP + dTDP <=> ADP + dTTP (R02093, EC 2.7.4.6). Catalysed by nucleoside-diphosphate kinase: BSL84_11370.

[Pyrimidine ribonucleotide biosynthesis, UMP => UDP/UTP,CDP/CTP (module M00052, complete in this genome)]
(1) UMP <=> UDP. ATP + UMP <=> ADP + UDP (R00158, EC 2.7.4.22). Catalysed by uridylate kinase: BSL84_24155.
(2) UDP <=> UTP. ATP + UDP <=> ADP + UTP (R00156, EC 2.7.4.6). Catalysed by nucleoside-diphosphate kinase: BSL84_11370.
(3) UTP => CTP. ATP + UTP + Ammonia <=> ADP + Orthophosphate + CTP (R00571, EC 6.3.4.2). Catalysed by CTP synthase: BSL84_07655. Alternatively: ATP + UTP + L-Glutamine + H2O <=> ADP + Orthophosphate + CTP + L-Glutamate (R00573, EC 6.3.4.2). Catalysed by CTP synthase: BSL84_07655.
(4) CTP <=> CDP. ATP + CDP <=> ADP + CTP (R00570, EC 2.7.4.6). Catalysed by nucleoside-diphosphate kinase: BSL84_11370.

[Deoxyribonucleotide biosynthesis, ADP/GDP/CDP/UDP => dATP/dGTP/dCTP/dUTP (module M00053, complete in this genome)]
(1) ADP => dADP. dADP + Thioredoxin disulfide + H2O <=> Thioredoxin + ADP (R02017, EC 1.17.4.1). Catalysed by ribonucleoside-diphosphate reductase alpha chain: BSL84_22320, BSL84_24870; ribonucleoside-diphosphate reductase beta chain: BSL84_20900, BSL84_22315.
(2) dADP => dATP. ATP + dADP <=> ADP + dATP (R01137, EC 2.7.4.6). Catalysed by nucleoside-diphosphate kinase: BSL84_11370.
(3) New starting compound: GDP => dGDP. dGDP + Thioredoxin disulfide + H2O <=> GDP + Thioredoxin (R02019, EC 1.17.4.1). Catalysed by ribonucleoside-diphosphate reductase alpha chain: BSL84_22320, BSL84_24870; ribonucleoside-diphosphate reductase beta chain: BSL84_20900, BSL84_22315.
(4) dGDP => dGTP. ATP + dGDP <=> ADP + dGTP (R01857, EC 2.7.4.6). Catalysed by nucleoside-diphosphate kinase: BSL84_11370.
(5) New starting compound: CDP => dCDP. dCDP + Thioredoxin disulfide + H2O <=> Thioredoxin + CDP (R02024, EC 1.17.4.1). Catalysed by ribonucleoside-diphosphate reductase alpha chain: BSL84_22320, BSL84_24870; ribonucleoside-diphosphate reductase beta chain: BSL84_20900, BSL84_22315.
(6) dCDP <=> dCTP. ATP + dCDP <=> ADP + dCTP (R02326, EC 2.7.4.6). Catalysed by nucleoside-diphosphate kinase: BSL84_11370.
(7) New starting compound: UDP => dUDP. Reaction R02018 (BSL84_22320, BSL84_24870, BSL84_20900, BSL84_22315), as in step 1 of module M00938.
(8) dUDP <=> dUTP. Reaction R02331 (BSL84_11370), as in step 2 of module M00938.

[De novo pyrimidine biosynthesis, glutamine (+ PRPP) => UMP (module M00051, partly present)]
(1) L-Glutamine => Carbamoyl phosphate. 2 ATP + L-Glutamine + HCO3- + H2O <=> 2 ADP + Orthophosphate + L-Glutamate + Carbamoyl phosphate (R00575, EC 6.3.5.5). Catalysed by carbamoyl-phosphate synthase large subunit: BSL84_06225; carbamoyl-phosphate synthase small subunit: BSL84_06230.
(2) Carbamoyl phosphate => N-Carbamoyl-L-aspartate. Carbamoyl phosphate + L-Aspartate <=> Orthophosphate + N-Carbamoyl-L-aspartate (R01397, EC 2.1.3.2). Catalysed by aspartate carbamoyltransferase catalytic subunit: BSL84_06245.
(3) N-Carbamoyl-L-aspartate <=> (S)-Dihydroorotate. (S)-Dihydroorotate + H2O <=> N-Carbamoyl-L-aspartate (R01993, EC 3.5.2.3). Catalysed by dihydroorotase: BSL84_06240.
(4) (S)-Dihydroorotate <=> Orotate. (S)-Dihydroorotate + Quinone <=> Orotate + Hydroquinone (R01868, EC 1.3.5.2). Catalysed by dihydroorotate dehydrogenase: BSL84_06220.
(5) Orotate + 5-Phospho-alpha-D-ribose 1-diphosphate <=> Orotidine 5'-phosphate. Orotidine 5'-phosphate + Diphosphate <=> Orotate + 5-Phospho-alpha-D-ribose 1-diphosphate (R01870, EC 2.4.2.10). Catalysed by orotate phosphoribosyltransferase: BSL84_16865.
(6) Orotidine 5'-phosphate => UMP. Orotidine 5'-phosphate <=> UMP + CO2 (R00965, EC 4.1.1.23). Catalysed by orotidine-5'-phosphate decarboxylase: BSL84_06215.

[Pyrimidine degradation, uracil => beta-alanine, thymine => 3-aminoisobutanoate (module M00046, partly present)]
(1) Uracil <=> 5,6-Dihydrouracil. Reaction R00978 or R00977. No gene is listed for this step.
(2) 5,6-Dihydrouracil <=> 3-Ureidopropionate. 5,6-Dihydrouracil + H2O <=> 3-Ureidopropionate (R02269, EC 3.5.2.2). Catalysed by dihydropyrimidinase: BSL84_27330.
(3) 3-Ureidopropionate => beta-Alanine. 3-Ureidopropionate + H2O <=> beta-Alanine + CO2 + Ammonia (R00905, EC 3.5.1.6). Catalysed by beta-ureidopropionase: BSL84_27315; beta-ureidopropionase / N-carbamoyl-L-amino-acid hydrolase: BSL84_13230.
(4) New starting compound: Thymine <=> (R)-5,6-Dihydrothymine. Reaction R01415 or R11026. No gene is listed for this step.
(5) (R)-5,6-Dihydrothymine <=> (R)-3-Ureidoisobutyrate. (R)-5,6-Dihydrothymine + H2O <=> (R)-3-Ureidoisobutyrate (R03055, EC 3.5.2.2). Catalysed by dihydropyrimidinase: BSL84_27330.
(6) (R)-3-Ureidoisobutyrate => (R)-3-Amino-2-methylpropanoate. (R)-3-Ureidoisobutyrate + H2O <=> (R)-3-Amino-2-methylpropanoate + CO2 + Ammonia (R04666, EC 3.5.1.6). Catalysed by beta-ureidopropionase: BSL84_27315; beta-ureidopropionase / N-carbamoyl-L-amino-acid hydrolase: BSL84_13230.

[Further reactions]
  3-Oxopropanoate => 3-Hydroxypropanoate. 3-Hydroxypropanoate + NADP+ <=> 3-Oxopropanoate + NADPH + H+ (R09289, EC 1.1.1.-). Catalysed by 3-hydroxypropanoate dehydrogenase: BSL84_21575.
  Uracil => UMP. UMP + Diphosphate <=> Uracil + 5-Phospho-alpha-D-ribose 1-diphosphate (R00966, EC 2.4.2.9). Catalysed by uracil phosphoribosyltransferase: BSL84_18535; pyrimidine operon attenuation protein / uracil phosphoribosyltransferase: BSL84_06250.
  UMP => Uridine. UMP + H2O <=> Uridine + Orthophosphate (R00963, EC 3.1.3.5). Catalysed by 5'-nucleotidase: BSL84_15405, BSL84_30665; 5'-nucleotidase: BSL84_12230.
  Uridine => UMP. ATP + Uridine <=> ADP + UMP (R00964, EC 2.7.1.48). Catalysed by uridine kinase: BSL84_20800.
  Uracil <=> Pseudouridine 5'-phosphate. Uracil + D-Ribose 5-phosphate <=> Pseudouridine 5'-phosphate + H2O (R01055, EC 4.2.1.70). Catalysed by pseudouridylate synthase: BSL84_08465.
  Uridine => UMP. UTP + Uridine <=> UDP + UMP (R00967). Catalysed by uridine kinase: BSL84_20800.
  Uridine => UMP. GTP + Uridine <=> GDP + UMP (R00968, EC 2.7.1.48). Catalysed by uridine kinase: BSL84_20800.
  Uridine => UMP. ITP + Uridine <=> IDP + UMP (R00970). Catalysed by uridine kinase: BSL84_20800.
  Uridine => Uracil. Uridine + H2O <=> Uracil + D-Ribose (R01080, EC 3.2.2.3). Catalysed by inosine/uridine nucleosidase: BSL84_29195.
  Uridine => UMP. dGTP + Uridine <=> dGDP + UMP (R01880). Catalysed by uridine kinase: BSL84_20800.
  Uridine => UMP. dTTP + Uridine <=> dTDP + UMP (R02097). Catalysed by uridine kinase: BSL84_20800.
  Uridine => UMP. dCTP + Uridine <=> dCDP + UMP (R02327). Catalysed by uridine kinase: BSL84_20800.
  Uridine => UMP. dUTP + Uridine <=> dUDP + UMP (R02332). Catalysed by uridine kinase: BSL84_20800.
  dUMP => dUDP. ATP + dUMP <=> ADP + dUDP (R02098, EC 2.7.4.9). Catalysed by dTMP kinase: BSL84_16470.
  dUMP => Deoxyuridine. dUMP + H2O <=> Deoxyuridine + Orthophosphate (R02102, EC 3.1.3.5). Catalysed by 5'-nucleotidase: BSL84_15405, BSL84_30665; 5'-nucleotidase: BSL84_12230.
  Deoxyuridine => dUMP. ATP + Deoxyuridine <=> ADP + dUMP (R02099, EC 2.7.1.21). Catalysed by thymidine kinase: BSL84_25170.
  Deoxyuridine <=> Uracil. Deoxyuridine + Orthophosphate <=> Uracil + 2-Deoxy-D-ribose 1-phosphate (R02484, EC 2.4.2.4). Catalysed by thymidine phosphorylase: BSL84_20690.
  dTMP => Thymidine. dTMP + H2O <=> Thymidine + Orthophosphate (R01569, EC 3.1.3.5). Catalysed by 5'-nucleotidase: BSL84_15405, BSL84_30665; 5'-nucleotidase: BSL84_12230.
  Thymidine => dTMP. ATP + Thymidine <=> ADP + dTMP (R01567, EC 2.7.1.21). Catalysed by thymidine kinase: BSL84_25170.
  Thymidine <=> Thymine + 2-Deoxy-D-ribose 1-phosphate. Thymidine + Orthophosphate <=> Thymine + 2-Deoxy-D-ribose 1-phosphate (R01570, EC 2.4.2.4). Catalysed by thymidine phosphorylase: BSL84_20690.
  dTTP => dTMP. dTTP + H2O <=> dTMP + Diphosphate (R11323, EC 3.6.1.-). Catalysed by nucleoside triphosphate pyrophosphatase: BSL84_20965.
  UTP => UMP. UTP + H2O <=> UMP + Diphosphate (R00662, EC 3.6.1.-). Catalysed by nucleoside triphosphate pyrophosphatase: BSL84_20965.
  CTP => CMP. CTP + H2O <=> CMP + Diphosphate (R00515, EC 3.6.1.-). Catalysed by nucleoside triphosphate pyrophosphatase: BSL84_20965.
  Cytosine => Uracil. Cytosine + H2O <=> Uracil + Ammonia (R00974, EC 3.5.4.1). Catalysed by cytosine/creatinine deaminase: BSL84_16695, BSL84_19750.
  Cytidine => CMP. ATP + Cytidine <=> ADP + CMP (R00513, EC 2.7.1.48). Catalysed by uridine kinase: BSL84_20800.
  CMP => Cytidine. CMP + H2O <=> Cytidine + Orthophosphate (R00511, EC 3.1.3.5). Catalysed by 5'-nucleotidase: BSL84_15405, BSL84_30665; 5'-nucleotidase: BSL84_12230.
  Cytidine => CMP. UTP + Cytidine <=> UDP + CMP (R00516). Catalysed by uridine kinase: BSL84_20800.
  CMP <=> CDP. ATP + CMP <=> ADP + CDP (R00512, EC 2.7.4.25). Catalysed by CMP/dCMP kinase: BSL84_07565.
  dCMP => Deoxycytidine. dCMP + H2O <=> Deoxycytidine + Orthophosphate (R01664, EC 3.1.3.5). Catalysed by 5'-nucleotidase: BSL84_15405, BSL84_30665; 5'-nucleotidase: BSL84_12230.
  dCMP <=> dCDP. ATP + dCMP <=> ADP + dCDP (R01665, EC 2.7.4.25). Catalysed by CMP/dCMP kinase: BSL84_07565.
  2'-Deoxy-5-hydroxymethylcytidine-5'-diphosphate => 2'-Deoxy-5-hydroxymethylcytidine-5'-triphosphate. 2'-Deoxy-5-hydroxymethylcytidine-5'-diphosphate + ATP <=> 2'-Deoxy-5-hydroxymethylcytidine-5'-triphosphate + ADP (R00139, EC 2.7.4.6). Catalysed by nucleoside-diphosphate kinase: BSL84_11370.
  Deoxycytidine => Deoxyuridine. Deoxycytidine + H2O <=> Deoxyuridine + Ammonia (R02485, EC 3.5.4.5). Catalysed by cytidine deaminase: BSL84_20685.
  dCTP => dUTP. dCTP + H2O <=> dUTP + Ammonia (R02325, EC 3.5.4.13). Catalysed by dCTP deaminase: BSL84_16975, BSL84_17055, BSL84_17060.
  Cytidine => CMP. GTP + Cytidine <=> GDP + CMP (R00517, EC 2.7.1.48). Catalysed by uridine kinase: BSL84_20800.
  Cytidine => CMP. dATP + Cytidine <=> dADP + CMP (R01548). Catalysed by uridine kinase: BSL84_20800.
  Cytidine => Uridine. Cytidine + H2O <=> Uridine + Ammonia (R01878, EC 3.5.4.5). Catalysed by cytidine deaminase: BSL84_20685.
  Cytidine => CMP. dGTP + Cytidine <=> dGDP + CMP (R02091). Catalysed by uridine kinase: BSL84_20800.
  Cytidine => CMP. dCTP + Cytidine <=> dCDP + CMP (R02371). Catalysed by uridine kinase: BSL84_20800.
  Cytidine => CMP. dUTP + Cytidine <=> dUDP + CMP (R02372). Catalysed by uridine kinase: BSL84_20800.
  5-Methylcytosine => Thymine. 5-Methylcytosine + H2O <=> Thymine + Ammonia (R01411, EC 3.5.4.1). Catalysed by cytosine/creatinine deaminase: BSL84_16695, BSL84_19750.
  2',3'-Cyclic UMP => 3'-UMP. 2',3'-Cyclic UMP + H2O <=> 3'-UMP (R03538, EC 3.1.4.16). Catalysed by 2',3'-cyclic-nucleotide 2'-phosphodiesterase / 3'-nucleotidase: BSL84_08645.
  3'-UMP => Uridine. 3'-UMP + H2O <=> Uridine + Orthophosphate (R01877, EC 3.1.3.6). Catalysed by 2',3'-cyclic-nucleotide 2'-phosphodiesterase / 3'-nucleotidase: BSL84_08645.
  2',3'-Cyclic CMP => 3'-CMP. 2',3'-Cyclic CMP + H2O <=> 3'-CMP (R03929, EC 3.1.4.16). Catalysed by 2',3'-cyclic-nucleotide 2'-phosphodiesterase / 3'-nucleotidase: BSL84_08645.
  3'-CMP => Cytidine. 3'-CMP + H2O <=> Cytidine + Orthophosphate (R02370, EC 3.1.3.6). Catalysed by 2',3'-cyclic-nucleotide 2'-phosphodiesterase / 3'-nucleotidase: BSL84_08645.

[Modules complete in this genome]
  Pyrimidine ribonucleotide biosynthesis, UMP => UDP/UTP,CDP/CTP (M00052)
  Deoxyribonucleotide biosynthesis, ADP/GDP/CDP/UDP => dATP/dGTP/dCTP/dUTP (M00053)
  Pyrimidine deoxyribonucleotide biosynthesis, UDP => dTTP (M00938)
